Cardiolipin Biosynthesis CL(22:6(4Z,7Z,10Z,13Z,16Z,19Z)/16:1(9Z)/22:5(7Z,10Z,13Z,16Z,19Z)/16:1(9Z)) (SMP0317329)

Organism: Mus musculus
Category: Metabolite Pathway / Metabolic

Summary
Cardiolipin (CL) is an important component of the inner mitochondrial membrane where it constitutes about 20% of the total lipid composition. It is essential for the optimal function of numerous enzymes that are involved in mitochondrial energy metabolism (Wikipedia). Cardiolipin biosynthesis occurs mainly in the mitochondria, but there also exists an alternative synthesis route for CDP-diacylglycerol that takes place in the endoplasmic reticulum. This second route may supplement this pathway. All membrane-localized enzymes are coloured dark green in the image. First, dihydroxyacetone phosphate (or glycerone phosphate) from glycolysis is used by the cytosolic enzyme glycerol-3-phosphate dehydrogenase [NAD(+)] to synthesize sn-glycerol 3-phosphate. Second, the mitochondrial outer membrane enzyme glycerol-3-phosphate acyltransferase esterifies an acyl-group to the sn-1 position of sn-glycerol 3-phosphate to form 1-acyl-sn-glycerol 3-phosphate (lysophosphatidic acid or LPA). Third, the enzyme 1-acyl-sn-glycerol-3-phosphate acyltransferase converts LPA into phosphatidic acid (PA or 1,2-diacyl-sn-glycerol 3-phosphate) by esterifying an acyl-group to the sn-2 position of the glycerol backbone. PA is then transferred to the inner mitochondrial membrane to continue cardiolipin synthesis. Fourth, magnesium-dependent phosphatidate cytidylyltransferase catalyzes the conversion of PA into CDP-diacylglycerol. Fifth, CDP-diacylglycerol--glycerol-3-phosphate 3-phosphatidyltransferase synthesizes phosphatidylglycerophosphate (PGP). Sixth, phosphatidylglycerophosphatase and protein-tyrosine phosphatase dephosphorylates PGP to form phosphatidylglycerol (PG). Last, cardiolipin synthase catalyzes the synthesis of cardiolipin by transferring a phosphatidyl group from a second CDP-diacylglycerol to PG. It requires a divalent metal cation cofactor.

References
PMID 3027100, PMID 3755721, PMID 3015943, PMID 1721057, PMID 16682971, PMID 16141072